One subsystem of output_orthofinder_from_IAI1 (PaulineGHG/aucomana), a genome-scale metabolic model of an organism or community that the file does not name: 3 reactions and 4 genes.

reaction | equation | compartment | EC | gene rule | PMID
D-arabinose 5-phosphate isomerase | aldehydo-D-arabinose 5-phosphate <=> D-ribulose 5-phosphate | cytosol | - | CP000802_1_3392 | -
multifunctional 2-keto-3-deoxygluconate 6-phosphate aldolase and 2-keto-4-hydroxyglutarate aldolase and oxaloacetate decarboxylase | D-arabinofuranose 5-phosphate + phosphoenolpyruvate + H2O => 3-deoxy-D-manno-octulosonate 8-phosphate + phosphate | cytosol | - | (CP000802_1_1314) or (CP000802_1_1936) | -
3-deoxy-D-manno-octulosonate 8-phosphate phosphatase | 3-deoxy-D-manno-octulosonate 8-phosphate + H2O => 3-deoxy-α-D-manno-2-octulosonate + phosphate | cytosol | - | CP000802_1_3393 | -

Subsystem: CMP-8-amino-3,8-dideoxy-D-manno-octulosonate biosynthesis